Cardiolipin Biosynthesis CL(8:0/14:0/16:0/18:2(9Z,11Z)) (SMP0230188)

Organism: Homo sapiens
Category: Metabolite Pathway / Metabolic

Description:
Cardiolipin (CL) is an important component of the inner mitochondrial membrane where it constitutes about 20% of the total lipid composition. It is essential for the optimal function of numerous enzymes that are involved in mitochondrial energy metabolism (Wikipedia). Cardiolipin biosynthesis occurs mainly in the mitochondria, but there also exists an alternative synthesis route for CDP-diacylglycerol that takes place in the endoplasmic reticulum. This second route may supplement this pathway. All membrane-localized enzymes are coloured dark green in the image. First, dihydroxyacetone phosphate (or glycerone phosphate) from glycolysis is used by the cytosolic enzyme glycerol-3-phosphate dehydrogenase [NAD(+)] to synthesize sn-glycerol 3-phosphate. Second, the mitochondrial outer membrane enzyme glycerol-3-phosphate acyltransferase esterifies an acyl-group to the sn-1 position of sn-glycerol 3-phosphate to form 1-acyl-sn-glycerol 3-phosphate (lysophosphatidic acid or LPA). Third, the enzyme 1-acyl-sn-glycerol-3-phosphate acyltransferase converts LPA into phosphatidic acid (PA or 1,2-diacyl-sn-glycerol 3-phosphate) by esterifying an acyl-group to the sn-2 position of the glycerol backbone. PA is then transferred to the inner mitochondrial membrane to continue cardiolipin synthesis. Fourth, magnesium-dependent phosphatidate cytidylyltransferase catalyzes the conversion of PA into CDP-diacylglycerol. Fifth, CDP-diacylglycerol--glycerol-3-phosphate 3-phosphatidyltransferase synthesizes phosphatidylglycerophosphate (PGP). Sixth, phosphatidylglycerophosphatase and protein-tyrosine phosphatase dephosphorylates PGP to form phosphatidylglycerol (PG). Last, cardiolipin synthase catalyzes the synthesis of cardiolipin by transferring a phosphatidyl group from a second CDP-diacylglycerol to PG. It requires a divalent metal cation cofactor.

Proteins:
Glycerol-3-phosphate dehydrogenase [NAD(+)], cytoplasmic (GPD1, P21695); 1-Acyl-sn-glycerol-3-phosphate acyltransferase epsilon (AGPAT5, Q9NUQ2); Phosphatidate cytidylyltransferase 2 (CDS2, O95674); CDP-diacylglycerol--glycerol-3-phosphate 3-phosphatidyltransferase, mitochondrial (PGS1, Q32NB8); Phosphatidylglycerophosphatase and protein-tyrosine phosphatase 1 (PTPMT1, Q8WUK0); Cardiolipin synthase (CRLS1, Q9UJA2); Glycerol-3-phosphate acyltransferase

Genes in the diagram:
GPAM

Metabolites:
Coenzyme A; Cytidine monophosphate; Cytidine triphosphate; Dihydroxyacetone phosphate; Glycerol 3-phosphate; Hydrogen Ion; LysoPA(8:0/0:0); NAD; NADH; Octanoyl-CoA; PA(8:0/14:0); PG(16:0/16:0); Phosphate; Pyrophosphate; Tetradecanoyl-CoA ; Water

Reactions among these elements:
1. Dihydroxyacetone phosphate + NADH => Glycerol 3-phosphate + NAD; catalysed by Glycerol-3-phosphate dehydrogenase [NAD(+)], cytoplasmic (GPD1)
2. Octanoyl-CoA + Glycerol 3-phosphate => Coenzyme A + LysoPA(8:0/0:0); catalysed by Glycerol-3-phosphate acyltransferase (GPAM)
3. LysoPA(8:0/0:0) + Tetradecanoyl-CoA  => Coenzyme A + PA(8:0/14:0); catalysed by 1-Acyl-sn-glycerol-3-phosphate acyltransferase epsilon

References:
PMID 16678169, PMID 21173190, PMID 22409430, PMID 16460752, PMID 24549054, PMID 7772607, PMID 14702039, PMID 17974005